Cardiolipin Biosynthesis CL(14:1(9Z)/18:2(9Z,12Z)/20:4(5Z,8Z,11Z,14Z)/20:4(5Z,8Z,11Z,14Z)) (SMP0097570, PW098593)

Organism: Drosophila melanogaster
Category: Metabolite Pathway / Metabolic

Summary
Cardiolipin (CL) is an important component of the inner mitochondrial membrane where it constitutes about 20% of the total lipid composition. It is essential for the optimal function of numerous enzymes that are involved in mitochondrial energy metabolism (Wikipedia). Cardiolipin biosynthesis occurs mainly in the mitochondria, but there also exists an alternative synthesis route for CDP-diacylglycerol that takes place in the endoplasmic reticulum. This second route may supplement this pathway. All membrane-localized enzymes are coloured dark green in the image. First, dihydroxyacetone phosphate (or glycerone phosphate) from glycolysis is used by the cytosolic enzyme glycerol-3-phosphate dehydrogenase [NAD(+)] to synthesize sn-glycerol 3-phosphate. Second, the mitochondrial outer membrane enzyme glycerol-3-phosphate acyltransferase esterifies an acyl-group to the sn-1 position of sn-glycerol 3-phosphate to form 1-acyl-sn-glycerol 3-phosphate (lysophosphatidic acid or LPA). Third, the enzyme 1-acyl-sn-glycerol-3-phosphate acyltransferase converts LPA into phosphatidic acid (PA or 1,2-diacyl-sn-glycerol 3-phosphate) by esterifying an acyl-group to the sn-2 position of the glycerol backbone. PA is then transferred to the inner mitochondrial membrane to continue cardiolipin synthesis. Fourth, magnesium-dependent phosphatidate cytidylyltransferase catalyzes the conversion of PA into CDP-diacylglycerol. Fifth, CDP-diacylglycerol--glycerol-3-phosphate 3-phosphatidyltransferase synthesizes phosphatidylglycerophosphate (PGP). Sixth, phosphatidylglycerophosphatase and protein-tyrosine phosphatase dephosphorylates PGP to form phosphatidylglycerol (PG). Last, cardiolipin synthase catalyzes the synthesis of cardiolipin by transferring a phosphatidyl group from a second CDP-diacylglycerol to PG. It requires a divalent metal cation cofactor.

Reactions and transport
1. NADH + Dihydroxyacetone phosphate + Hydrogen Ion => NAD + Glycerol 3-phosphate; catalysed by Glycerol-3-phosphate dehydrogenase [NAD(+)], cytoplasmic (Gpdh)
2. Myristoleoyl-CoA + Glycerol 3-phosphate => Coenzyme A + LPA(14:1(9Z)/0:0); catalysed by BcDNA.GH07066 (mino)
3. Linoleoyl-CoA + LPA(14:1(9Z)/0:0) => Coenzyme A + PA(14:1(9Z)/18:2(9Z,12Z)); catalysed by 1-acyl-sn-glycerol-3-phosphate acyltransferase (Agpat1)
4. Transport: PA(14:1(9Z)/18:2(9Z,12Z)) [Mitochondrial Outer Membrane] => PA(14:1(9Z)/18:2(9Z,12Z)) [Mitochondrial Inner Membrane]
5. Cytidine triphosphate + PA(14:1(9Z)/18:2(9Z,12Z)) => CDP-DG(14:1(9Z)/18:2(9Z,12Z)) + Pyrophosphate; catalysed by Phosphatidate cytidylyltransferase (CdsA-RA); EC 2.7.7.41
6. CDP-DG(14:1(9Z)/18:2(9Z,12Z)) + Glycerol 3-phosphate => Cytidine monophosphate + PGP(14:1(9Z)/18:2(9Z,12Z)); catalysed by CDP-diacylglycerol--glycerol-3-phosphate 3-phosphatidyltransferase (PL D); EC 2.7.8.5
7. Water + PGP(14:1(9Z)/18:2(9Z,12Z)) => PG(14:1(9Z)/18:2(9Z,12Z)) + Phosphate; catalysed by Phosphatidylglycerophosphatase and protein-tyrosine phosphatase 1 (PTPMT1)
8. CDP-DG(20:4(5Z,8Z,11Z,14Z)/20:4(5Z,8Z,11Z,14Z)) + PG(14:1(9Z)/18:2(9Z,12Z)) => Cytidine monophosphate + CL(14:1(9Z)/18:2(9Z,12Z)/20:4(5Z,8Z,11Z,14Z)/20:4(5Z,8Z,11Z,14Z)); catalysed by Probable cardiolipin synthase (CMP-forming) (CLS)

Linked pathways
Glycolysis via Dihydroxyacetone phosphate

Proteins
Phosphatidate cytidylyltransferase (CdsA-RA, B6IDT4); BcDNA.GH07066 (mino, Q9Y137); 1-acyl-sn-glycerol-3-phosphate acyltransferase (Agpat1, Q9VYJ4); Glycerol-3-phosphate dehydrogenase [NAD(+)], cytoplasmic (Gpdh, Q9VML0); CDP-diacylglycerol--glycerol-3-phosphate 3-phosphatidyltransferase (PL D, Q9VE36); Phosphatidylglycerophosphatase and protein-tyrosine phosphatase 1 (PTPMT1, Q9VCI6); Probable cardiolipin synthase (CMP-forming) (CLS, Q9VBN4)

Metabolites
CDP-DG(14:1(9Z)/18:2(9Z,12Z)); CDP-DG(20:4(5Z,8Z,11Z,14Z)/20:4(5Z,8Z,11Z,14Z)); CL(14:1(9Z)/18:2(9Z,12Z)/20:4(5Z,8Z,11Z,14Z)/20:4(5Z,8Z,11Z,14Z)); Coenzyme A; Cytidine monophosphate; Cytidine triphosphate; Dihydroxyacetone phosphate; Glycerol 3-phosphate; Hydrogen Ion; LPA(14:1(9Z)/0:0); Linoleoyl-CoA; Myristoleoyl-CoA; NAD; NADH; PA(14:1(9Z)/18:2(9Z,12Z)); PG(14:1(9Z)/18:2(9Z,12Z)); PGP(14:1(9Z)/18:2(9Z,12Z)); Phosphate; Pyrophosphate; Water

References
PMID 21676256, PMID 22409430, PMID 21985965, PMID 10731132, PMID 12537568, PMID 12537572